# Metabolic pathways - Francisella tularensis subsp. holarctica LVS (part 3 of 5)
KEGG pathway ftl01100
Organism: Francisella tularensis subsp. holarctica LVS (Prokaryotes > Bacteria > other Gammaproteobacteria > Francisella)
Projected from a reference pathway through KEGG orthologs, so not all of it need apply to this organism.

KDO2-lipid A biosynthesis, Raetz pathway, LpxL-LpxM type (module M00060, partly present)
Step 6: Lipid A disaccharide <=> 2,3,2'3'-Tetrakis(3-hydroxytetradecanoyl)-D-glucosaminyl-1,6-beta-D-glucosamine 1,4'-bisphosphate. ATP + Lipid A disaccharide <=> ADP + 2,3,2'3'-Tetrakis(3-hydroxytetradecanoyl)-D-glucosaminyl-1,6-beta-D-glucosamine 1,4'-bisphosphate (R04657, EC 2.7.1.130). Catalysed by tetraacyldisaccharide 4'-kinase: FTL_1667.
Step 7: 2,3,2'3'-Tetrakis(3-hydroxytetradecanoyl)-D-glucosaminyl-1,6-beta-D-glucosamine 1,4'-bisphosphate <=> 3-Deoxy-D-manno-octulosonyl-lipid IV(A). 2,3,2'3'-Tetrakis(3-hydroxytetradecanoyl)-D-glucosaminyl-1,6-beta-D-glucosamine 1,4'-bisphosphate + CMP-3-deoxy-D-manno-octulosonate <=> 3-Deoxy-D-manno-octulosonyl-lipid IV(A) + CMP (R04658, EC 2.4.99.12). Catalysed by 3-deoxy-D-manno-octulosonic-acid transferase: FTL_0547.
Step 8: 3-Deoxy-D-manno-octulosonyl-lipid IV(A) <=> KDO2-lipid IVA. 3-Deoxy-D-manno-octulosonyl-lipid IV(A) + CMP-3-deoxy-D-manno-octulosonate <=> KDO2-lipid IVA + CMP (R05074, EC 2.4.99.13). Catalysed by 3-deoxy-D-manno-octulosonic-acid transferase: FTL_0547.
Step 9: KDO2-lipid IVA <=> Lauroyl-KDO2-lipid IV(A). Dodecanoyl-[acyl-carrier protein] + KDO2-lipid IVA <=> Lauroyl-KDO2-lipid IV(A) + Acyl-carrier protein (R05146, EC 2.3.1.241). Catalysed by Kdo2-lipid IVA lauroyltransferase/acyltransferase: FTL_0179, FTL_0180.
Step 10: Lauroyl-KDO2-lipid IV(A) <=> KDO2-lipid A. Reaction R05075. No gene is listed for this step.

Glycolysis (Embden-Meyerhof pathway), glucose => pyruvate (module M00001, partly present)
Step 1: alpha-D-Glucose <=> alpha-D-Glucose 6-phosphate. Reaction R01786 (FTL_0404, FTL_1277), as in step 1 of module M00549.
Step 2: alpha-D-Glucose 6-phosphate <=> D-Fructose 6-phosphate (R13199, EC 5.3.1.9). Catalysed by glucose-6-phosphate isomerase: FTL_1476.
Step 3: D-Fructose 6-phosphate <=> D-Fructose 1,6-bisphosphate. Reaction R00756 or R05805. No gene is listed for this step.
Step 4: D-Fructose 1,6-bisphosphate <=> Glycerone phosphate + D-Glyceraldehyde 3-phosphate. Reaction R01068 (FTL_1149), as in step 7 of module M00003.
Step 5: Glycerone phosphate <=> D-Glyceraldehyde 3-phosphate. Reaction R01015 (FTL_1780), as in step 6 of module M00003.
Step 6: D-Glyceraldehyde 3-phosphate <=> 3-Phospho-D-glyceroyl phosphate. Reaction R01061 (FTL_1146), as in step 5 of module M00003.
Step 7: 3-Phospho-D-glyceroyl phosphate <=> 3-Phospho-D-glycerate. Reaction R01512 (FTL_1147), as in step 4 of module M00003.
Step 8: 3-Phospho-D-glycerate <=> 2-Phospho-D-glycerate. Reaction R01518 (FTL_1490), as in step 3 of module M00003.
Step 9: 2-Phospho-D-glycerate <=> Phosphoenolpyruvate. Reaction R00658 (FTL_1527), as in step 2 of module M00003.
Step 10: Phosphoenolpyruvate <=> Pyruvate. ATP + Pyruvate <=> ADP + Phosphoenolpyruvate (R00200, EC 2.7.1.40). Catalysed by pyruvate kinase: FTL_1148.

Heme biosynthesis, plants and bacteria, glutamate => heme (module M00121, partly present)
Step 1: L-Glutamate <=> L-Glutamyl-tRNA(Glu). tRNA(Glu) + L-Glutamate + ATP <=> L-Glutamyl-tRNA(Glu) + Diphosphate + AMP (R05578, EC 6.1.1.17). Catalysed by glutamyl-tRNA synthetase: FTL_0218.
Step 2: L-Glutamyl-tRNA(Glu) <=> (S)-4-Amino-5-oxopentanoate. L-Glutamyl-tRNA(Glu) + NADPH + H+ <=> (S)-4-Amino-5-oxopentanoate + tRNA(Glu) + NADP+ (R04109, EC 1.2.1.70). Catalysed by glutamyl-tRNA reductase: FTL_1722.
Step 3: (S)-4-Amino-5-oxopentanoate <=> 5-Aminolevulinate. 5-Aminolevulinate <=> (S)-4-Amino-5-oxopentanoate (R02272, EC 5.4.3.8). Catalysed by glutamate-1-semialdehyde 2,1-aminomutase: FTL_1283.
Step 4: 5-Aminolevulinate <=> Porphobilinogen. 2 5-Aminolevulinate <=> Porphobilinogen + 2 H2O (R00036, EC 4.2.1.24). Catalysed by porphobilinogen synthase: FTL_1602.
Step 5: Porphobilinogen <=> Hydroxymethylbilane. 4 Porphobilinogen + H2O <=> Hydroxymethylbilane + 4 Ammonia (R00084, EC 2.5.1.61). Catalysed by hydroxymethylbilane synthase: FTL_0140.
Step 6: Hydroxymethylbilane <=> Uroporphyrinogen III. Hydroxymethylbilane <=> Uroporphyrinogen III + H2O (R03165, EC 4.2.1.75). Catalysed by uroporphyrinogen-III synthase: FTL_0654.
Step 7: Uroporphyrinogen III <=> Coproporphyrinogen III. Uroporphyrinogen III <=> Coproporphyrinogen III + 4 CO2 (R03197, EC 4.1.1.37). Catalysed by uroporphyrinogen decarboxylase: FTL_1812.
Step 8: Coproporphyrinogen III <=> Protoporphyrinogen IX. Coproporphyrinogen III + Oxygen <=> Protoporphyrinogen IX + 2 CO2 + 2 H2O (R03220, EC 1.3.3.3). Catalysed by coproporphyrinogen III oxidase: FTL_1022.
Step 9: Protoporphyrinogen IX <=> Protoporphyrin. Reaction R03222 or R09489 or R12605. No gene is listed for this step.
Step 10: Protoporphyrin <=> Heme. Protoporphyrin + Fe2+ <=> Heme + 2 H+ (R00310, EC 4.98.1.1). Catalysed by protoporphyrin/coproporphyrin ferrochelatase: FTL_0821.

Riboflavin biosynthesis, plants and bacteria, GTP => riboflavin/FMN/FAD (module M00125, partly present)
Step 1: GTP <=> 2,5-Diamino-6-(5-phospho-D-ribosylamino)pyrimidin-4(3H)-one. GTP + 4 H2O <=> Formate + 2,5-Diamino-6-(5-phospho-D-ribosylamino)pyrimidin-4(3H)-one + 2 Orthophosphate (R00425, EC 3.5.4.25). Catalysed by 3,4-dihydroxy 2-butanone 4-phosphate synthase / GTP cyclohydrolase II: FTL_0076.
Step 2: 2,5-Diamino-6-(5-phospho-D-ribosylamino)pyrimidin-4(3H)-one <=> 5-Amino-6-(5'-phosphoribosylamino)uracil. 2,5-Diamino-6-(5-phospho-D-ribosylamino)pyrimidin-4(3H)-one + H2O <=> 5-Amino-6-(5'-phosphoribosylamino)uracil + Ammonia (R03459, EC 3.5.4.26). Catalysed by diaminohydroxyphosphoribosylaminopyrimidine deaminase / 5-amino-6-(5-phosphoribosylamino)uracil reductase: FTL_0078.
Step 3: 5-Amino-6-(5'-phosphoribosylamino)uracil <=> 5-Amino-6-(5'-phospho-D-ribitylamino)uracil. 5-Amino-6-(5'-phospho-D-ribitylamino)uracil + NADP+ <=> 5-Amino-6-(5'-phosphoribosylamino)uracil + NADPH + H+ (R03458, EC 1.1.1.193). Catalysed by diaminohydroxyphosphoribosylaminopyrimidine deaminase / 5-amino-6-(5-phosphoribosylamino)uracil reductase: FTL_0078.
Step 4: 5-Amino-6-(5'-phospho-D-ribitylamino)uracil <=> 5-Amino-6-(1-D-ribitylamino)uracil. Reaction R07280. No gene is listed for this step.
Step 5: New starting compound: D-Ribulose 5-phosphate <=> L-3,4-Dihydroxybutan-2-one 4-phosphate. D-Ribulose 5-phosphate <=> L-3,4-Dihydroxybutan-2-one 4-phosphate + Formate (R07281, EC 4.1.99.12). Catalysed by 3,4-dihydroxy 2-butanone 4-phosphate synthase / GTP cyclohydrolase II: FTL_0076.
Step 6: 5-Amino-6-(1-D-ribitylamino)uracil + L-3,4-Dihydroxybutan-2-one 4-phosphate <=> 6,7-Dimethyl-8-(D-ribityl)lumazine. 5-Amino-6-(1-D-ribitylamino)uracil + L-3,4-Dihydroxybutan-2-one 4-phosphate <=> 6,7-Dimethyl-8-(D-ribityl)lumazine + 2 H2O + Orthophosphate (R04457, EC 2.5.1.78). Catalysed by 6,7-dimethyl-8-ribityllumazine synthase: FTL_0075.
Step 7: 6,7-Dimethyl-8-(D-ribityl)lumazine <=> Riboflavin. 2 6,7-Dimethyl-8-(D-ribityl)lumazine <=> Riboflavin + 5-Amino-6-(1-D-ribitylamino)uracil (R00066, EC 2.5.1.9). Catalysed by riboflavin synthase: FTL_0077.
Step 8: Riboflavin <=> FMN. ATP + Riboflavin <=> ADP + FMN (R00549, EC 2.7.1.26). Catalysed by riboflavin kinase / FMN adenylyltransferase: FTL_0437.
Step 9: FMN <=> FAD. ATP + FMN <=> Diphosphate + FAD (R00161, EC 2.7.7.2). Catalysed by riboflavin kinase / FMN adenylyltransferase: FTL_0437.

Ubiquinone biosynthesis, prokaryotes, chorismate (+ polyprenyl-PP) => ubiquinol (module M00117, partly present)
Step 1: Chorismate <=> 4-Hydroxybenzoate. 4-Hydroxybenzoate + Pyruvate <=> Chorismate (R01302, EC 4.1.3.40). Catalysed by chorismate lyase: FTL_0356.
Step 2: 4-Hydroxybenzoate + all-trans-Polyprenyl diphosphate <=> 4-Hydroxy-3-polyprenylbenzoate. all-trans-Polyprenyl diphosphate + 4-Hydroxybenzoate <=> 4-Hydroxy-3-polyprenylbenzoate + Diphosphate (R05000, EC 2.5.1.39). Catalysed by 4-hydroxybenzoate polyprenyltransferase: FTL_0355.
Step 3: 4-Hydroxy-3-polyprenylbenzoate <=> 2-Polyprenylphenol. Reaction R04985. No gene is listed for this step.
Step 4: 2-Polyprenylphenol <=> 2-Polyprenyl-6-hydroxyphenol. 2-Polyprenylphenol + NADPH + H+ + Oxygen <=> 2-Polyprenyl-6-hydroxyphenol + NADP+ + H2O (R08768, EC 1.14.13.240). Catalysed by 2-polyprenylphenol 6-hydroxylase: FTL_0727.
Step 5: 2-Polyprenyl-6-hydroxyphenol <=> 2-Polyprenyl-6-methoxyphenol. 2-Polyprenyl-6-hydroxyphenol + S-Adenosyl-L-methionine <=> 2-Polyprenyl-6-methoxyphenol + S-Adenosyl-L-homocysteine (R08769, EC 2.1.1.222). Catalysed by 2-polyprenyl-6-hydroxyphenyl methylase / 3-demethylubiquinone-9 3-methyltransferase: FTL_1638.
Step 6: 2-Polyprenyl-6-methoxyphenol <=> 2-Methoxy-6-all-trans-polyprenyl-1,4-benzoquinol. 2-Polyprenyl-6-methoxyphenol + Oxygen <=> 2-Methoxy-6-all-trans-polyprenyl-1,4-benzoquinol + H2O (R12658, EC 1.14.13.-). Catalysed by 2-octaprenyl-6-methoxyphenol hydroxylase: FTL_0726.
Step 7: 2-Methoxy-6-all-trans-polyprenyl-1,4-benzoquinol <=> 5-Methoxy-2-methyl-3-(all-trans-polyprenyl)benzene-1,4-diol. S-Adenosyl-L-methionine + 2-Methoxy-6-all-trans-polyprenyl-1,4-benzoquinol <=> S-Adenosyl-L-homocysteine + 5-Methoxy-2-methyl-3-(all-trans-polyprenyl)benzene-1,4-diol (R09737, EC 2.1.1.201). Catalysed by demethylmenaquinone methyltransferase / 2-methoxy-6-polyprenyl-1,4-benzoquinol methylase: FTL_0405.
Step 8: 5-Methoxy-2-methyl-3-(all-trans-polyprenyl)benzene-1,4-diol <=> 3-Demethylubiquinol. 5-Methoxy-2-methyl-3-(all-trans-polyprenyl)benzene-1,4-diol + Reduced acceptor + Oxygen <=> 3-Demethylubiquinol + Acceptor + H2O (R12067, EC 1.14.99.60). Catalysed by 3-demethoxyubiquinol 3-hydroxylase: FTL_0989.
Step 9: 3-Demethylubiquinol <=> Ubiquinol. S-Adenosyl-L-methionine + 3-Demethylubiquinol <=> S-Adenosyl-L-homocysteine + Ubiquinol (R12657, EC 2.1.1.64). Catalysed by 2-polyprenyl-6-hydroxyphenyl methylase / 3-demethylubiquinone-9 3-methyltransferase: FTL_1638.

C5 isoprenoid biosynthesis, non-mevalonate pathway (module M00096, partly present)
Step 1: D-Glyceraldehyde 3-phosphate + Pyruvate <=> 1-Deoxy-D-xylulose 5-phosphate. Pyruvate + D-Glyceraldehyde 3-phosphate <=> 1-Deoxy-D-xylulose 5-phosphate + CO2 (R05636, EC 2.2.1.7). Catalysed by 1-deoxy-D-xylulose-5-phosphate synthase: FTL_1072.
Step 2: 1-Deoxy-D-xylulose 5-phosphate <=> 2-C-Methyl-D-erythritol 4-phosphate. 2-C-Methyl-D-erythritol 4-phosphate + NADP+ <=> 1-Deoxy-D-xylulose 5-phosphate + NADPH + H+ (R05688, EC 1.1.1.267). Catalysed by 1-deoxy-D-xylulose-5-phosphate reductoisomerase: FTL_0534.
Step 3: 2-C-Methyl-D-erythritol 4-phosphate <=> 4-(Cytidine 5'-diphospho)-2-C-methyl-D-erythritol. 2-C-Methyl-D-erythritol 4-phosphate + CTP <=> 4-(Cytidine 5'-diphospho)-2-C-methyl-D-erythritol + Diphosphate (R05633, EC 2.7.7.60). Catalysed by 2-C-methyl-D-erythritol 4-phosphate cytidylyltransferase: FTL_1525.
Step 4: 4-(Cytidine 5'-diphospho)-2-C-methyl-D-erythritol <=> 2-Phospho-4-(cytidine 5'-diphospho)-2-C-methyl-D-erythritol. 4-(Cytidine 5'-diphospho)-2-C-methyl-D-erythritol + ATP <=> 2-Phospho-4-(cytidine 5'-diphospho)-2-C-methyl-D-erythritol + ADP (R05634, EC 2.7.1.148). Catalysed by 4-diphosphocytidyl-2-C-methyl-D-erythritol kinase: FTL_0151.
Step 5: 2-Phospho-4-(cytidine 5'-diphospho)-2-C-methyl-D-erythritol <=> 2-C-Methyl-D-erythritol 2,4-cyclodiphosphate. 2-Phospho-4-(cytidine 5'-diphospho)-2-C-methyl-D-erythritol <=> 2-C-Methyl-D-erythritol 2,4-cyclodiphosphate + CMP (R05637, EC 4.6.1.12). Catalysed by 2-C-methyl-D-erythritol 2,4-cyclodiphosphate synthase: FTL_0833.
Step 6: 2-C-Methyl-D-erythritol 2,4-cyclodiphosphate <=> 1-Hydroxy-2-methyl-2-butenyl 4-diphosphate. 2-C-Methyl-D-erythritol 2,4-cyclodiphosphate + 2 Reduced ferredoxin <=> 1-Hydroxy-2-methyl-2-butenyl 4-diphosphate + H2O + 2 Oxidized ferredoxin (R08689, EC 1.17.7.1). Catalysed by (E)-4-hydroxy-3-methylbut-2-enyl-diphosphate synthase: FTL_0875. Alternatively: 1-Hydroxy-2-methyl-2-butenyl 4-diphosphate + H2O + Oxidized flavodoxin <=> 2-C-Methyl-D-erythritol 2,4-cyclodiphosphate + Reduced flavodoxin (R10859, EC 1.17.7.3). Catalysed by (E)-4-hydroxy-3-methylbut-2-enyl-diphosphate synthase: FTL_0875.
Step 7: 1-Hydroxy-2-methyl-2-butenyl 4-diphosphate <=> Isopentenyl diphosphate. 1-Hydroxy-2-methyl-2-butenyl 4-diphosphate + 2 Reduced ferredoxin + 2 H+ <=> Isopentenyl diphosphate + 2 Oxidized ferredoxin + H2O (R05884, EC 1.17.7.4). Catalysed by 4-hydroxy-3-methylbut-2-en-1-yl diphosphate reductase: FTL_0327.
Step 8: Isopentenyl diphosphate <=> Dimethylallyl diphosphate. Reaction R01123. No gene is listed for this step.

De novo pyrimidine biosynthesis, glutamine (+ PRPP) => UMP (module M00051, partly present)
Step 1: L-Glutamine <=> Carbamoyl phosphate. 2 ATP + L-Glutamine + HCO3- + H2O <=> 2 ADP + Orthophosphate + L-Glutamate + Carbamoyl phosphate (R00575, EC 6.3.5.5). Catalysed by carbamoyl-phosphate synthase large subunit: FTL_0029; carbamoyl-phosphate synthase small subunit: FTL_0030.
Step 2: Carbamoyl phosphate <=> N-Carbamoyl-L-aspartate. Carbamoyl phosphate + L-Aspartate <=> Orthophosphate + N-Carbamoyl-L-aspartate (R01397, EC 2.1.3.2). Catalysed by aspartate carbamoyltransferase catalytic subunit: FTL_0028.
Step 3: N-Carbamoyl-L-aspartate <=> (S)-Dihydroorotate. (S)-Dihydroorotate + H2O <=> N-Carbamoyl-L-aspartate (R01993, EC 3.5.2.3). Catalysed by dihydroorotase: FTL_0033.
Step 4: (S)-Dihydroorotate <=> Orotate. (S)-Dihydroorotate + Quinone <=> Orotate + Hydroquinone (R01868, EC 1.3.5.2). Catalysed by dihydroorotate dehydrogenase: FTL_0046.
Step 5: Orotate + 5-Phospho-alpha-D-ribose 1-diphosphate <=> Orotidine 5'-phosphate. Orotidine 5'-phosphate + Diphosphate <=> Orotate + 5-Phospho-alpha-D-ribose 1-diphosphate (R01870, EC 2.4.2.10). Catalysed by orotate phosphoribosyltransferase: FTL_0507.
Step 6: Orotidine 5'-phosphate <=> UMP. Orotidine 5'-phosphate <=> UMP + CO2 (R00965, EC 4.1.1.23). Catalysed by orotidine-5'-phosphate decarboxylase: FTL_0045.

Tryptophan biosynthesis, chorismate => tryptophan (module M00023, partly present)
Step 1: Chorismate <=> Anthranilate. Chorismate + Ammonia <=> Anthranilate + Pyruvate + H2O (R00985, EC 4.1.3.27). Catalysed by anthranilate synthase component I: FTL_1966; anthranilate synthase component II: FTL_1261. Alternatively: Chorismate + L-Glutamine <=> Anthranilate + Pyruvate + L-Glutamate (R00986, EC 4.1.3.27). Catalysed by anthranilate synthase component I: FTL_1966; anthranilate synthase component II: FTL_1261.
Step 2: Anthranilate <=> N-(5-Phospho-D-ribosyl)anthranilate. Reaction R01073. No gene is listed for this step.
Step 3: N-(5-Phospho-D-ribosyl)anthranilate <=> 1-(2-Carboxyphenylamino)-1-deoxy-D-ribulose 5-phosphate (R03509, EC 5.3.1.24). Catalysed by indole-3-glycerol phosphate synthase / phosphoribosylanthranilate isomerase: FTL_1958.
Step 4: 1-(2-Carboxyphenylamino)-1-deoxy-D-ribulose 5-phosphate <=> Indoleglycerol phosphate. 1-(2-Carboxyphenylamino)-1-deoxy-D-ribulose 5-phosphate <=> Indoleglycerol phosphate + CO2 + H2O (R03508, EC 4.1.1.48). Catalysed by indole-3-glycerol phosphate synthase / phosphoribosylanthranilate isomerase: FTL_1958.
Step 5: Indoleglycerol phosphate <=> L-Tryptophan. L-Serine + Indoleglycerol phosphate <=> L-Tryptophan + D-Glyceraldehyde 3-phosphate + H2O (R02722, EC 4.2.1.20). Catalysed by tryptophan synthase alpha chain: FTL_0098; tryptophan synthase beta chain: FTL_0099.

NAD biosynthesis, aspartate => quinolinate => NAD (module M00115, partly present)
Step 1: L-Aspartate <=> Iminoaspartate. L-Aspartate + Oxygen <=> Iminoaspartate + Hydrogen peroxide (R00481, EC 1.4.3.16). Catalysed by L-aspartate oxidase: FTL_1388.
Step 2: Iminoaspartate <=> Quinolinate. Quinolinate + 2 H2O + Orthophosphate <=> Iminoaspartate + Glycerone phosphate (R04292, EC 2.5.1.72). Catalysed by quinolinate synthase: FTL_1390.
Step 3: Quinolinate <=> Nicotinate D-ribonucleotide. Nicotinate D-ribonucleotide + Diphosphate + CO2 <=> Quinolinate + 5-Phospho-alpha-D-ribose 1-diphosphate (R03348, EC 2.4.2.19). Catalysed by nicotinate-nucleotide pyrophosphorylase (carboxylating): FTL_1389.
Step 4: Nicotinate D-ribonucleotide <=> Deamino-NAD+. ATP + Nicotinate D-ribonucleotide <=> Diphosphate + Deamino-NAD+ (R03005, EC 2.7.7.1). Catalysed by bifunctional NMN adenylyltransferase/nudix hydrolase: FTL_0452.
Step 5: Deamino-NAD+ <=> NAD+. ATP + Deamino-NAD+ + Ammonia <=> AMP + Diphosphate + NAD+ (R00189, EC 6.3.1.5). Catalysed by NAD+ synthase: FTL_0685.

Pantothenate biosynthesis, valine/L-aspartate => pantothenate (module M00119, partly present)
Step 1: L-Valine <=> 3-Methyl-2-oxobutanoic acid. Reaction R01214 (FTL_0131), as in step 5 of module M00019.
Step 2: 3-Methyl-2-oxobutanoic acid <=> 2-Dehydropantoate. 5,10-Methylenetetrahydrofolate + 3-Methyl-2-oxobutanoic acid + H2O <=> Tetrahydrofolate + 2-Dehydropantoate (R01226, EC 2.1.2.11). Catalysed by 3-methyl-2-oxobutanoate hydroxymethyltransferase: FTL_0674.
Step 3: 2-Dehydropantoate <=> (R)-Pantoate. (R)-Pantoate + NADP+ <=> 2-Dehydropantoate + NADPH + H+ (R02472, EC 1.1.1.169). Catalysed by 2-dehydropantoate 2-reductase: FTL_0675.
Step 4: New starting compound: L-Aspartate <=> beta-Alanine. L-Aspartate <=> beta-Alanine + CO2 (R00489, EC 4.1.1.11, 4.1.1.15). Catalysed by aspartate 1-decarboxylase: FTL_0672; glutamate decarboxylase: FTL_1863.
Step 5: (R)-Pantoate + beta-Alanine <=> Pantothenate. ATP + (R)-Pantoate + beta-Alanine <=> AMP + Diphosphate + Pantothenate (R02473, EC 6.3.2.1). Catalysed by pantoate--beta-alanine ligase: FTL_0673.

Phenylalanine biosynthesis, chorismate => phenylpyruvate => phenylalanine (module M00024, partly present)
Step 1: Chorismate <=> Prephenate (R01715, EC 5.4.99.5). Catalysed by chorismate mutase: FTL_0328.
Step 2: Prephenate <=> Phenylpyruvate. Prephenate <=> Phenylpyruvate + H2O + CO2 (R01373, EC 4.2.1.51, 4.2.1.91). Catalysed by cyclohexadienyl dehydratase: FTL_0187; prephenate dehydratase: FTL_1336.
Step 3: Phenylpyruvate <=> L-Phenylalanine. L-Phenylalanine + 2-Oxoglutarate <=> Phenylpyruvate + L-Glutamate (R00694, EC 2.6.1.1). Catalysed by aspartate aminotransferase: FTL_0387, FTL_0789.

Tyrosine biosynthesis, chorismate => HPP => tyrosine (module M00025, partly present)
Step 1: Chorismate <=> Prephenate. Reaction R01715 (FTL_0328), as in step 1 of module M00024.
Step 2: Prephenate <=> 3-(4-Hydroxyphenyl)pyruvate. Prephenate + NAD+ <=> 3-(4-Hydroxyphenyl)pyruvate + CO2 + NADH + H+ (R01728, EC 1.3.1.12). Catalysed by prephenate dehydrogenase: FTL_0048.
Step 3: 3-(4-Hydroxyphenyl)pyruvate <=> L-Tyrosine. L-Tyrosine + 2-Oxoglutarate <=> 3-(4-Hydroxyphenyl)pyruvate + L-Glutamate (R00734, EC 2.6.1.1). Catalysed by aspartate aminotransferase: FTL_0387, FTL_0789.

Polyamine biosynthesis, arginine => agmatine => putrescine => spermidine (module M00133, partly present)
Step 1: L-Arginine <=> Agmatine. L-Arginine <=> Agmatine + CO2 (R00566, EC 4.1.1.19). Catalysed by arginine decarboxylase: FTL_0501.
Step 2: Agmatine <=> Putrescine. Reaction R01157. No gene is listed for this step.
Step 3: New starting compound: S-Adenosyl-L-methionine <=> S-Adenosylmethioninamine. S-Adenosyl-L-methionine + H+ <=> S-Adenosylmethioninamine + CO2 (R00178, EC 4.1.1.50). Catalysed by S-adenosylmethionine decarboxylase: FTL_0499.
Step 4: S-Adenosylmethioninamine + Putrescine <=> Spermidine. S-Adenosylmethioninamine + Putrescine <=> 5'-Methylthioadenosine + Spermidine (R01920, EC 2.5.1.16). Catalysed by spermidine synthase: FTL_0500.

C1-unit interconversion, prokaryotes (module M00140, partly present)
Step 1: Tetrahydrofolate <=> 5,10-Methylenetetrahydrofolate. 5,10-Methylenetetrahydrofolate + Glycine + H2O <=> Tetrahydrofolate + L-Serine (R00945, EC 2.1.2.1). Catalysed by glycine hydroxymethyltransferase: FTL_0703.
Step 2: 5,10-Methylenetetrahydrofolate <=> 5,10-Methenyltetrahydrofolate. 5,10-Methylenetetrahydrofolate + NADP+ <=> 5,10-Methenyltetrahydrofolate + NADPH (R01220, EC 1.5.1.5). Catalysed by methylenetetrahydrofolate dehydrogenase (NADP+) / methenyltetrahydrofolate cyclohydrolase: FTL_0394.
Step 3: 5,10-Methenyltetrahydrofolate <=> 10-Formyltetrahydrofolate. 5,10-Methenyltetrahydrofolate + H2O <=> 10-Formyltetrahydrofolate + H+ (R01655, EC 3.5.4.9). Catalysed by methylenetetrahydrofolate dehydrogenase (NADP+) / methenyltetrahydrofolate cyclohydrolase: FTL_0394.
Step 4: 10-Formyltetrahydrofolate <=> Tetrahydrofolate. Reaction R00943. No gene is listed for this step.

Isoleucine biosynthesis, pyruvate => 2-oxobutanoate (module M00535, partly present)
Step 1: Pyruvate <=> (R)-2-Methylmalate. Reaction R07399. No gene is listed for this step.
Step 2: (R)-2-Methylmalate <=> 2-Methylmaleate. (R)-2-Methylmalate <=> 2-Methylmaleate + H2O (R03896, EC 4.2.1.35). Catalysed by 3-isopropylmalate/(R)-2-methylmalate dehydratase large subunit: FTL_1889; 3-isopropylmalate/(R)-2-methylmalate dehydratase small subunit: FTL_1888.
Step 3: 2-Methylmaleate <=> D-erythro-3-Methylmalate. 2-Methylmaleate + H2O <=> D-erythro-3-Methylmalate (R03898, EC 4.2.1.35). Catalysed by 3-isopropylmalate/(R)-2-methylmalate dehydratase large subunit: FTL_1889; 3-isopropylmalate/(R)-2-methylmalate dehydratase small subunit: FTL_1888.
Step 4: D-erythro-3-Methylmalate <=> 2-Oxobutanoate. 2-Oxobutanoate + CO2 + NADH + H+ <=> D-erythro-3-Methylmalate + NAD+ (R00994, EC 1.1.1.85). Catalysed by 3-isopropylmalate dehydrogenase: FTL_1887.

C10-C20 isoprenoid biosynthesis, bacteria (module M00364, partly present)
Step 1: Dimethylallyl diphosphate + Isopentenyl diphosphate <=> Geranyl diphosphate. Dimethylallyl diphosphate + Isopentenyl diphosphate <=> Diphosphate + Geranyl diphosphate (R01658, EC 2.5.1.1). Catalysed by farnesyl diphosphate synthase: FTL_0546.
Step 2: Geranyl diphosphate + Isopentenyl diphosphate <=> trans,trans-Farnesyl diphosphate. Geranyl diphosphate + Isopentenyl diphosphate <=> Diphosphate + trans,trans-Farnesyl diphosphate (R02003, EC 2.5.1.10). Catalysed by farnesyl diphosphate synthase: FTL_0546.
Step 3: trans,trans-Farnesyl diphosphate + Isopentenyl diphosphate <=> Geranylgeranyl diphosphate. Reaction R02061. No gene is listed for this step.

Triacylglycerol biosynthesis (module M00089, partly present)
Step 1: sn-Glycerol 3-phosphate <=> 1-Acyl-sn-glycerol 3-phosphate. Reaction R00851. No gene is listed for this step.
Step 2: 1-Acyl-sn-glycerol 3-phosphate <=> Phosphatidate. Phosphatidate + CoA <=> 1-Acyl-sn-glycerol 3-phosphate + Acyl-CoA (R02241, EC 2.3.1.51). Catalysed by 1-acyl-sn-glycerol-3-phosphate acyltransferase: FTL_0087, FTL_0088.
Step 3: Phosphatidate <=> 1,2-Diacyl-sn-glycerol. Phosphatidate + H2O <=> 1,2-Diacyl-sn-glycerol + Orthophosphate (R02239, EC 3.1.3.4). Catalysed by phospholipid phosphatase: FTL_1728.
Step 4: 1,2-Diacyl-sn-glycerol <=> Triacylglycerol. Reaction R02251. No gene is listed for this step.

dTDP-L-Rha biosynthesis, Glc-1P => dTDP-L-Rha (module M00793, partly present)
Step 1: D-Glucose 1-phosphate <=> dTDP-glucose. dTTP + D-Glucose 1-phosphate <=> Diphosphate + dTDP-glucose (R02328, EC 2.7.7.24). Catalysed by glucose-1-phosphate thymidylyltransferase: FTL_0605.
Step 2: dTDP-glucose <=> dTDP-4-oxo-6-deoxy-D-glucose. dTDP-glucose <=> dTDP-4-oxo-6-deoxy-D-glucose + H2O (R06513, EC 4.2.1.46). Catalysed by dTDP-glucose 4,6-dehydratase: FTL_0606.
Step 3: dTDP-4-oxo-6-deoxy-D-glucose <=> dTDP-4-dehydro-beta-L-rhamnose. Reaction R06514. No gene is listed for this step.
Step 4: dTDP-4-dehydro-beta-L-rhamnose <=> dTDP-L-rhamnose. Reaction R02777. No gene is listed for this step.

Further reactions
* 3-Oxo-OPC8-CoA <=> OPC6-CoA. OPC6-CoA + Acetyl-CoA <=> CoA + 3-Oxo-OPC8-CoA (R07891, EC 2.3.1.16). Catalysed by acetyl-CoA acyltransferase: FTL_0583.
* 3-Oxo-OPC6-CoA <=> OPC4-CoA. OPC4-CoA + Acetyl-CoA <=> CoA + 3-Oxo-OPC6-CoA (R07895, EC 2.3.1.16). Catalysed by acetyl-CoA acyltransferase: FTL_0583.
* 3-Oxo-OPC4-CoA <=> (+)-7-Isojasmonic acid CoA. (+)-7-Isojasmonic acid CoA + Acetyl-CoA <=> CoA + 3-Oxo-OPC4-CoA (R07899, EC 2.3.1.16). Catalysed by acetyl-CoA acyltransferase: FTL_0583.
* Pyruvate <=> Phosphoenolpyruvate. ATP + Pyruvate + Orthophosphate <=> AMP + Phosphoenolpyruvate + Diphosphate (R00206, EC 2.7.9.1). Catalysed by pyruvate, orthophosphate dikinase: FTL_0132.
* 2-Oxoglutarate <=> L-Glutamate. L-Glutamate + NADP+ + H2O <=> 2-Oxoglutarate + Ammonia + NADPH + H+ (R00248, EC 1.4.1.4). Catalysed by glutamate dehydrogenase (NADP+): FTL_0269.
* D-Erythrose 4-phosphate + Glycerone phosphate <=> Sedoheptulose 1,7-bisphosphate. Sedoheptulose 1,7-bisphosphate <=> Glycerone phosphate + D-Erythrose 4-phosphate (R01829, EC 4.1.2.13). Catalysed by fructose-bisphosphate aldolase, class II: FTL_1149.
* L-Methionine <=> S-Adenosyl-L-methionine. Orthophosphate + Diphosphate + S-Adenosyl-L-methionine <=> ATP + L-Methionine + H2O (R00177, EC 2.5.1.6). Catalysed by S-adenosylmethionine synthetase: FTL_1739.
* 5'-Methylthioadenosine <=> 5-Methylthio-D-ribose. 5'-Methylthioadenosine + H2O <=> Adenine + 5-Methylthio-D-ribose (R01401, EC 3.2.2.9). Catalysed by adenosylhomocysteine/aminodeoxyfutalosine nucleosidase: FTL_0463.
* 5'-Methylthioadenosine <=> S-Methyl-5-thio-D-ribose 1-phosphate. 5'-Methylthioadenosine + Orthophosphate <=> Adenine + S-Methyl-5-thio-D-ribose 1-phosphate (R01402, EC 2.4.2.28). Catalysed by purine-nucleoside/S-methyl-5'-thioadenosine phosphorylase / adenosine deaminase: FTL_0876.
* alpha-D-Glucose 6-phosphate <=> beta-D-Glucose 6-phosphate (R02739, EC 5.3.1.9). Catalysed by glucose-6-phosphate isomerase: FTL_1476.
* 2-Phosphoglycolate <=> Glycolate. 2-Phosphoglycolate + H2O <=> Glycolate + Orthophosphate (R01334, EC 3.1.3.18). Catalysed by phosphoglycolate phosphatase: FTL_1569.
* Uridine <=> alpha-D-Ribose 1-phosphate. Uridine + Orthophosphate <=> Uracil + alpha-D-Ribose 1-phosphate (R01876, EC 2.4.2.3). Catalysed by uridine phosphorylase: FTL_1487.
* Guanosine <=> alpha-D-Ribose 1-phosphate. Guanosine + Orthophosphate <=> Guanine + alpha-D-Ribose 1-phosphate (R02147, EC 2.4.2.1). Catalysed by purine-nucleoside phosphorylase: FTL_1461; purine-nucleoside/S-methyl-5'-thioadenosine phosphorylase / adenosine deaminase: FTL_0876.
* Demethylmenaquinol <=> Menaquinol. Demethylmenaquinol + S-Adenosyl-L-methionine <=> Menaquinol + S-Adenosyl-L-homocysteine (R09736, EC 2.1.1.163). Catalysed by demethylmenaquinone methyltransferase / 2-methoxy-6-polyprenyl-1,4-benzoquinol methylase: FTL_0405.
* 4-Phospho-L-aspartate <=> L-Aspartate 4-semialdehyde. L-Aspartate 4-semialdehyde + Orthophosphate + NADP+ <=> 4-Phospho-L-aspartate + NADPH + H+ (R02291, EC 1.2.1.11). Catalysed by aspartate-semialdehyde dehydrogenase: FTL_0494.
* meso-2,6-Diaminoheptanedioate <=> L-Lysine. meso-2,6-Diaminoheptanedioate <=> L-Lysine + CO2 (R00451, EC 4.1.1.20). Catalysed by diaminopimelate decarboxylase: FTL_0272, FTL_1834.
* 3-Oxoadipyl-CoA <=> Succinyl-CoA. Succinyl-CoA + Acetyl-CoA <=> CoA + 3-Oxoadipyl-CoA (R00829, EC 2.3.1.16). Catalysed by acetyl-CoA acyltransferase: FTL_0583.
* Coproporphyrin III <=> Fe-coproporphyrin III. Fe-coproporphyrin III + 2 H+ <=> Coproporphyrin III + Fe2+ (R11329, EC 4.99.1.9). Catalysed by protoporphyrin/coproporphyrin ferrochelatase: FTL_0821.
* (Z)-But-2-ene-1,2,3-tricarboxylate <=> (2S,3R)-3-Hydroxybutane-1,2,3-tricarboxylate. (2S,3R)-3-Hydroxybutane-1,2,3-tricarboxylate <=> (Z)-But-2-ene-1,2,3-tricarboxylate + H2O (R04425, EC 4.2.1.99). Catalysed by aconitate hydratase A / 2-methylisocitrate dehydratase: FTL_1772.
* L-Leucine <=> 4-Methyl-2-oxopentanoate. L-Leucine + 2-Oxoglutarate <=> 4-Methyl-2-oxopentanoate + L-Glutamate (R01090, EC 2.6.1.42). Catalysed by branched-chain amino acid aminotransferase: FTL_0131.
* Oxaloacetate <=> L-Aspartate. L-Aspartate + 2-Oxoglutarate <=> Oxaloacetate + L-Glutamate (R00355, EC 2.6.1.1). Catalysed by aspartate aminotransferase: FTL_0387, FTL_0789.
* Anthraniloyl-CoA <=> 2-Methylquinolin-4-ol. Anthraniloyl-CoA + 2 Malonyl-CoA <=> 2-Methylquinolin-4-ol + 3 CO2 + 3 CoA (R12049, EC 2.3.1.-). Catalysed by acyl carrier protein: FTL_1138.
* Indoleglycerol phosphate <=> Indole. Indoleglycerol phosphate <=> Indole + D-Glyceraldehyde 3-phosphate (R02340, EC 4.2.1.20). Catalysed by tryptophan synthase alpha chain: FTL_0098; tryptophan synthase beta chain: FTL_0099.
* 2-Oxo-3-hydroxy-4-phosphobutanoate <=> O-Phospho-4-hydroxy-L-threonine. O-Phospho-4-hydroxy-L-threonine + 2-Oxoglutarate <=> 2-Oxo-3-hydroxy-4-phosphobutanoate + L-Glutamate (R05085, EC 2.6.1.52). Catalysed by phosphoserine aminotransferase: FTL_1018.
* L-Lysine <=> Cadaverine. L-Lysine <=> Cadaverine + CO2 (R00462, EC 4.1.1.18). Catalysed by lysine decarboxylase: FTL_0476.
* Adenosine <=> Inosine. Adenosine + H2O <=> Inosine + Ammonia (R01560, EC 3.5.4.4). Catalysed by purine-nucleoside/S-methyl-5'-thioadenosine phosphorylase / adenosine deaminase: FTL_0876.
* Inosine <=> Hypoxanthine. Inosine + Orthophosphate <=> Hypoxanthine + alpha-D-Ribose 1-phosphate (R01863, EC 2.4.2.1). Catalysed by purine-nucleoside phosphorylase: FTL_1461; purine-nucleoside/S-methyl-5'-thioadenosine phosphorylase / adenosine deaminase: FTL_0876.
